Transport, extracellular in an organism or community that the file does not name
Subsystem of GCF_001423055 (apachecolab/GEM-Generation-Pipeline), a genome-scale metabolic model of an organism or community that the file does not name. It holds 34 reactions and 29 genes.
The model file names no subsystems; reactions are grouped by the subsystem or pathway that their identifiers have in BiGG, VMH, KEGG or MetaCyc, so a group may be only a fragment of its pathway.

1. Acetaldehyde reversible transport
   Acetaldehyde [extracellular space] <-> Acetaldehyde [cytosol]
   Genes: none (spontaneous)

2. N-acetylneuraminate proton symport
   N-Acetylneuraminate [extracellular space] + H+ [extracellular space] -> N-Acetylneuraminate [cytosol] + H+ [cytosol]
   Genes: WP_055789508.1

3. Alanine-Sodium symporter
   L-Alanine [extracellular space] + Sodium [extracellular space] -> L-Alanine [cytosol] + Sodium [cytosol]
   Genes: WP_055786309.1

4. L arganine reversible transport via proton symport
   L-Arginine [extracellular space] + H+ [extracellular space] -> L-Arginine [cytosol] + H+ [cytosol]
   Genes: WP_055794766.1

5. ARGtiDF
   L-Arginine [extracellular space] <-> L-Arginine [cytosol]
   Genes: WP_055786309.1 or WP_055793480.1

6. Biotin uptake
   Biotin [extracellular space] + H+ [extracellular space] -> Biotin [cytosol] + H+ [cytosol]
   Genes: WP_055792006.1

7. Choline transport via proton symport
   Choline [extracellular space] + H+ [extracellular space] -> Choline [cytosol] + H+ [cytosol]
   Genes: WP_055790890.1

8. Deoxyadenosine transport in via proton symport
   Deoxyadenosine [extracellular space] + H+ [extracellular space] -> Deoxyadenosine [cytosol] + H+ [cytosol]
   Genes: WP_055785875.1

9. Deoxyribose transport via ABC system
   ATP [cytosol] + Deoxyribose [extracellular space] + H2O [cytosol] -> ADP [cytosol] + Deoxyribose [cytosol] + H+ [cytosol] + Phosphate [cytosol]
   Genes: WP_055789685.1 and WP_055789689.1 and WP_082480962.1

10. Fructose transport via PEP:Pyr PTS (f6p generating)
   D-Fructose [extracellular space] + Phosphoenolpyruvate [cytosol] -> D-Fructose 6-phosphate [cytosol] + Pyruvate [cytosol]
   Genes: WP_082481017.1

11. Glycerol transport via channel
   Glycerol [cytosol] <-> Glycerol [extracellular space]
   Genes: WP_107575823.1 or WP_200930997.1

12. Guanosine transport in via proton symport
   Guanosine [extracellular space] + H+ [extracellular space] -> Guanosine [cytosol] + H+ [cytosol]
   Genes: WP_055785875.1

13. H2O transport via diffusion
   H2O [extracellular space] <-> H2O [cytosol]
   Genes: WP_082481757.1 or WP_200930997.1 (can also be spontaneous)

14. Potassium reversible transport  via proton symport
   H+ [extracellular space] + Potassium [extracellular space] -> H+ [cytosol] + Potassium [cytosol]
   Genes: WP_055790397.1 or WP_055791516.1 or WP_055793526.1 or (WP_055790397.1 and WP_055791516.1)

15. LYStiDF
   L-Lysine [extracellular space] <-> L-Lysine [cytosol]
   Genes: WP_055786309.1 or WP_055793480.1

16. L lactate reversible transport via proton symport
   H+ [extracellular space] + L-Lactate [extracellular space] -> H+ [cytosol] + L-Lactate [cytosol]
   Genes: WP_082481178.1

17. Maltotetraose transport via ABC system, EC 3.6.3
   ATP [cytosol] + H2O [cytosol] + Maltotetraose [extracellular space] -> ADP [cytosol] + H+ [cytosol] + Maltotetraose [cytosol] + Phosphate [cytosol]
   Genes: WP_055790008.1

18. Maltose transport in via proton symport
   H+ [extracellular space] + Maltose [extracellular space] -> H+ [cytosol] + Maltose [cytosol]
   Genes: WP_055789508.1

19. D mannose transport in via proton symport
   H+ [extracellular space] + D-Mannose [extracellular space] -> H+ [cytosol] + D-Mannose [cytosol]
   Genes: WP_055789508.1

20. Sodium transport (uniport)
   Sodium [extracellular space] -> Sodium [cytosol]
   Genes: WP_055789318.1

21. Sodium proton antiporter  HNA is 11
   H+ [extracellular space] + Sodium [cytosol] -> H+ [cytosol] + Sodium [extracellular space]
   Genes: WP_055787455.1 or WP_055790565.1 or WP_055790568.1 or WP_055790571.1

22. Ammonia reversible transport
   Ammonium [extracellular space] <-> Ammonium [cytosol]
   Genes: WP_055792223.1

23. Ornithine transport via diffusion
   Ornithine [extracellular space] <-> Ornithine [cytosol]
   Genes: WP_055786309.1 or WP_055793480.1

24. Heme transport
   Protoheme [extracellular space] <-> Protoheme [cytosol]
   Genes: WP_082481670.1

25. Pyruvate transport in via proton symport
   H+ [extracellular space] + Pyruvate [extracellular space] -> H+ [cytosol] + Pyruvate [cytosol]
   Genes: WP_055793667.1

26. Spermidine transport in via proton antiport
   H+ [extracellular space] + Spermidine [cytosol] -> H+ [cytosol] + Spermidine [extracellular space]
   Genes: WP_055790299.1

27. Succinate transport via proton symport
   H+ [extracellular space] + Succinate [extracellular space] -> H+ [cytosol] + Succinate [cytosol]
   Genes: WP_055786604.1

28. Sucrose transport in via proton symport
   H+ [extracellular space] + Sucrose [extracellular space] -> H+ [cytosol] + Sucrose [cytosol]
   Genes: WP_055789508.1

29. Urea transport via facilitate diffusion
   Urea [extracellular space] <-> Urea [cytosol]
   Genes: WP_200930997.1

30. Xanthosine transport in via proton symport
   H+ [extracellular space] + Xanthosine [extracellular space] -> H+ [cytosol] + Xanthosine [cytosol]
   Genes: WP_055785875.1

Boundary reactions, extracellular space, both ways: L Arabinitol; Ethanolamine; Nitric oxide.

Boundary reactions, cytosol, both ways: Phenylacetaldehyde.